thiamine formation from pyrithiamine and oxythiamine (yeast) in Haemophilus haemolyticus
Subsystem of Generated by homology with MetaCyc database (JunGeng/Microbiota-D3), a genome-scale metabolic model of Haemophilus haemolyticus. It holds 4 reactions and 3 genes.

reaction | equation | compartment | EC | gene rule | PMID
THIAZOLSYN3-RXN: hydroxyethylthiazole kinase | ATP + 5-(2-hydroxyethyl)-4-methylthiazole -> ADP + H+ + 4-methyl-5-(2-phosphooxyethyl)thiazole | system | 2.7.1.50 | WP_005647061.1 | -
THI-P-SYN-RXN: TMP diphosphorylase;thiamine-phosphate diphosphorylase;thiamine monophosphate pyrophosphorylase;thiamine phosphate synthase | 4-amino-2-methyl-5-(diphosphooxymethyl)pyrimidine + H+ + 4-methyl-5-(2-phosphooxyethyl)thiazole -> diphosphate + thiamine phosphate | system | 2.5.1.3 | WP_005647106.1 | -
OHMETPYRKIN-RXN: HMP kinase;4-amino-2-methyl-5-hydroxymethylpyrimidine kinase;hydroxymethylpyrimidine (HMP) kinase | ATP + 4-amino-2-methyl-5-pyrimidinemethanol -> ADP + 4-amino-2-methyl-5-(phosphooxymethyl)pyrimidine + H+ | system | 2.7.1.49 | WP_005636476.1 | -
PYRIMSYN3-RXN: 4-amino-2-methyl-5-phosphomethylpyrimidine kinase;HMP-P kinase;4-amino-2-methyl-5-hydroxymethylpyrimidine phosphate kinase;hydroxymethylpyrimidine phosphate (HMP-P) kinase | 4-amino-2-methyl-5-(phosphooxymethyl)pyrimidine + ATP -> ADP + 4-amino-2-methyl-5-(diphosphooxymethyl)pyrimidine | system | 2.7.4.7 | WP_005636476.1 | -